arginine and proline metabolism in an organism or community that the file does not name
Subsystem of new_model_v2 (LewisLabUCSD/celegans_reconciliation), a genome-scale metabolic model of an organism or community that the file does not name. It holds 27 reactions and 20 genes.

1. Arginase (ARGINASE_RXN_c), EC 3.5.3.1
   H2O + L-Arginine => Ornithine + Urea  (cytosol)
   Genes: T21F4.1
   Note: proteins: T21F4.1

2. L-ornithine carboxy-lyase (putrescine-forming) (RXN909_41_c), EC 4.1.1.17
   H+ + Ornithine <=> CO2 + Putrescine  (cytosol)
   Genes: K11C4.4
   Note: proteins: K11C4.4

3. Spermidine synthase (SPMS_c), EC 2.5.1.16
   S-Adenosylmethioninamine + Putrescine <=> H+ + 5-Methylthioadenosine + Spermidine  (cytosol)
   Genes: Y46G5A.19
   Note: proteins: MONOMER909-3298

4. Putrescine acetyltransferase (PTRCAT1_c), EC 2.3.1.57
   Acetyl-CoA + Putrescine <=> 2 H+ + Coenzyme A + N-Acetylputrescine  (cytosol)
   Genes: D2023.4
   Note: proteins: D2023.4

5. N acetylputrescine oxygen oxireductase  deaminating (APRTO2_c), EC 1.4.3.4
   H2O + O2 + N-Acetylputrescine => H+ + Hydrogen peroxide + N4-Acetylaminobutanal + ammonia  (cytosol)
   Genes: F10E9.12
   Note: proteins: F10E9.12

6. N4 AcetylaminobutanalNAD oxidoreductase (NABTNO_c), EC 1.2.1.3
   H2O + Nicotinamide adenine dinucleotide + N4-Acetylaminobutanal <=> 2 H+ + Nicotinamide adenine dinucleotide - reduced + 4-Acetamidobutanoate  (cytosol)
   Genes: (K04F1.15) or (F54D8.3)
   Evidence: PMID 15996007
   Note: proteins: K04F1.15, MONOMER909-2989

7. 4 acetamidobutyrate deacetylase (AABTN_c), EC 3.5.1.-
   H2O + 4-Acetamidobutanoate <=> Acetate + 4-Aminobutanoate  (cytosol)

8. Ornithine decarboxylase (ORNDECARBOX_RXN_c), EC 4.1.1.17
   H+ + Ornithine => CO2 + Putrescine  (cytosol)
   Genes: K11C4.4
   Note: proteins: K11C4.4

9. Arginase (ARGINASE_RXN_m), EC 3.5.3.1
   H2O + L-Arginine => Ornithine + Urea  (mitochondrion)
   Genes: T21F4.1
   Note: proteins: T21F4.1

10. Ornithine--oxo-glutarate aminotransferase (ORNITHINE_GLU_AMINOTRANSFORASE_RXN_m), EC 2.6.1.13
   2-Oxoglutarate + Ornithine <=> L-Glutamate + L-Glutamate 5-semialdehyde  (mitochondrion)
   Genes: C16A3.10
   Note: proteins: MONOMER909-2858

11. SPONTPRO_RXN_m
   L-Glutamate 5-semialdehyde <=> H2O + H+ + 1-Pyrroline-5-carboxylate  (mitochondrion)
   Note: Spontaneous reaction

12. L-Proline:NADP+ 5-oxidoreductase (RXN909_188_m), EC 1.5.1.2
   Nicotinamide adenine dinucleotide phosphate + L-Proline <=> 2 H+ + Nicotinamide adenine dinucleotide phosphate - reduced + 1-Pyrroline-5-carboxylate  (mitochondrion)
   Genes: (F55G1.9) or (M153.1)
   Note: proteins: F55G1.9, M153.1

13. Glutamate-5-semialdehyde dehydrogenase (G5SD_m), EC 1.2.1.41
   Phosphate + Nicotinamide adenine dinucleotide phosphate + L-Glutamate 5-semialdehyde <=> H+ + Nicotinamide adenine dinucleotide phosphate - reduced + L-Glutamate 5-phosphate  (mitochondrion)
   Genes: T22H6.2
   Note: proteins: MONOMER909-251

14. Glutamate 5-kinase (GLU5K_m), EC 2.7.2.11
   ATP + L-Glutamate => H+ + ADP + L-Glutamate 5-phosphate  (mitochondrion)
   Genes: T22H6.2
   Note: proteins: MONOMER909-251

15. Adenosylmethionine decarboxylase (ADMDC_c), EC 4.1.1.50
   H+ + S-Adenosyl-L-methionine <=> CO2 + S-Adenosylmethioninamine  (cytosol)
   Genes: F47G4.7
   Note: proteins: F47G4.7

16. Proline dehydrogenase (RXN_821_c), EC 1.5.99.8
   L-Proline + Flavin adenine dinucleotide oxidized => 1-Pyrroline-5-carboxylate + Flavin adenine dinucleotide reduced  (cytosol)
   Genes: B0513.5
   Note: proteins: B0513.5

17. SPONTPRO_RXN_c
   L-Glutamate 5-semialdehyde <=> H+ + H2O + 1-Pyrroline-5-carboxylate  (cytosol)
   Note: Spontaneous reaction

18. L-Proline:NADP+ 5-oxidoreductase (RXN909_188_c), EC 1.5.1.2
   Nicotinamide adenine dinucleotide phosphate + L-Proline <=> 2 H+ + Nicotinamide adenine dinucleotide phosphate - reduced + 1-Pyrroline-5-carboxylate  (cytosol)
   Genes: (F55G1.9) or (M153.1)
   Note: proteins: F55G1.9, M153.1

19. Proline dehydrogenase (RXN_821_m), EC 1.5.99.8
   Flavin adenine dinucleotide oxidized + L-Proline => 1-Pyrroline-5-carboxylate + Flavin adenine dinucleotide reduced  (mitochondrion)
   Genes: B0513.5
   Note: proteins: B0513.5

20. acetylornithine deacetylase (ACETYLORNDEACET_RXN_n), EC 3.5.1.16
   N-acetyl-L-ornithine + H2O => Ornithine + Acetate  (nucleus)
   Genes: (C10C5.4) or (C10C5.5) or (C10C5.3)
   Note: proteins: C10C5.4, C10C5.5, C10C5.3

21. acetylornithine deacetylase (ACETYLORNDEACET_RXN_c), EC 3.5.1.16
   H2O + N-acetyl-L-ornithine => Acetate + Ornithine  (cytosol)
   Genes: (C10C5.4) or (C10C5.5) or (C10C5.3)
   Note: proteins: C10C5.4, C10C5.5, C10C5.3

22. Glutamate 5-kinase (GLU5K_c), EC 2.7.2.11
   ATP + L-Glutamate => ADP + H+ + L-Glutamate 5-phosphate  (cytosol)
   Genes: T22H6.2
   Note: proteins: MONOMER909-251

23. Glutamate-5-semialdehyde dehydrogenase (G5SD_c), EC 1.2.1.41
   Phosphate + Nicotinamide adenine dinucleotide phosphate + L-Glutamate 5-semialdehyde <=> H+ + Nicotinamide adenine dinucleotide phosphate - reduced + L-Glutamate 5-phosphate  (cytosol)
   Genes: T22H6.2
   Note: proteins: MONOMER909-251

24. N4 AcetylaminobutanalNAD oxidoreductase (NABTNO_m), EC 1.2.1.3
   Nicotinamide adenine dinucleotide + H2O + N4-Acetylaminobutanal <=> Nicotinamide adenine dinucleotide - reduced + 2 H+ + 4-Acetamidobutanoate  (mitochondrion)
   Genes: (F01F1.6) or (K04F1.15) or (F54D8.3)
   Evidence: PMID 15996007
   Note: proteins: F01F1.6, K04F1.15, MONOMER909-2989

25. proline,2-oxoglutarate-4-dioxygenase (PROAKGOX1_c), EC 1.14.11.2
   2-Oxoglutarate + O2 + L-Proline <=> CO2 + Succinate + trans-4-Hydroxy-L-proline  (cytosol)
   Genes: (C07A12.4 and Y47D3B.10) or (C07A12.4 and F35G2.4)
   Note: proteins: MONOMER909-774, Y47D3B.10, F35G2.4

26. RXN909_192_c, EC 1.5.1.2
   Nicotinamide adenine dinucleotide phosphate + trans-4-Hydroxy-L-proline => H+ + Nicotinamide adenine dinucleotide phosphate - reduced + L-1-Pyrroline-3-hydroxy-5-carboxylate  (cytosol)

27. RXN909_18_c
   H2O + L-1-Pyrroline-3-hydroxy-5-carboxylate => L-4-Hydroxyglutamate semialdehyde  (cytosol)
   Note: Spontaneous reaction

Genes: K11C4.4, Y46G5A.19, T21F4.1, D2023.4, F47G4.7, B0513.5, C16A3.10, C10C5.4, C10C5.5, C10C5.3, T22H6.2, F10E9.12, K04F1.15, F54D8.3, F01F1.6, C07A12.4, Y47D3B.10, F35G2.4, F55G1.9, M153.1